One subsystem of AGORA2 Kocuria palustris PEL, a genome-scale metabolic model of Kocuria palustris PEL, version 2.01: 13 reactions and 23 genes.
Reactions are grouped by the subsystem they have in other AGORA2 strains.

- 2-Hydroxybutyrate + NAD+ ⇌ 2-Oxobutanoate + H+ + NADH in the cytoplasm. 2-Hydroxybutyrate:NAD+ Oxidoreductase (EC 1.1.1.27), encoded by g.25806.CDS.320 or g.25806.CDS.1719.
- Acetoacetate + ATP + CoA → Acetoacetyl-CoA + AMP + Diphosphate in the cytoplasm. Acetoacetyl Coenzyme A:Acetate Coa-Transferase (EC 6.2.1.16), encoded by (g.25806.CDS.284 or g.25806.CDS.1308 or g.25806.CDS.1376 or g.25806.CDS.1929 or g.25806.CDS.1234 or g.25806.CDS.1407 or g.25806.CDS.2142 or g.25806.CDS.787 or g.25806.CDS.1629) and unknown gene.
- H2O + (S)-methylmalonyl-CoA(5-) ⇌ Methylmalonate + CoA + H+ in the cytoplasm. (S)-Methylmalonyl-CoA hydrolase, encoded by g.25806.CDS.830.
- CoA + 3-oxopropanoate + NADP+ ⇌ H+ + Malonyl-CoA + NADPH in the cytoplasm. 3-Oxopropanoate:NADP+ oxidoreductase (decarboxylating, CoA-acetylating), encoded by g.25806.CDS.2334.
- Malonyl-CoA + Pyruvate ⇌ Acetyl-CoA + Oxaloacetate in the cytoplasm. Malonyl CoA pyruvate carboxytransferase, encoded by g.25806.CDS.601.
- H2O + Oxaloacetate + Propanoyl-CoA → 2-methylcitrate(3-) + CoA + H+ in the cytoplasm. 2-Methylcitrate Synthase (EC 2.3.3.5), encoded by g.25806.CDS.2226.
- 2-methylcitrate(3-) → (Z)-but-2-ene-1,2,3-tricarboxylate + H2O in the cytoplasm. 2-methylcitrate dehydratase (EC 4.2.1.79), encoded by g.25806.CDS.2111.
- (Z)-but-2-ene-1,2,3-tricarboxylate + H2O ⇌ (2S,3R)-3-hydroxybutane-1,2,3-tricarboxylate in the cytoplasm. 2-Methylisocitrate Dehydratase (EC 4.2.1.99), encoded by g.25806.CDS.1797.
- (2S,3R)-3-hydroxybutane-1,2,3-tricarboxylate ⇌ Pyruvate + Succinate in the cytoplasm. methylisocitrate lyase (EC 4.1.3.30), encoded by g.25806.CDS.2329.
- (S)-methylmalonyl-CoA(5-) + Pyruvate ⇌ Oxaloacetate + Propanoyl-CoA in the cytoplasm. S 2 Methyl 3 oxopropanoyl CoA pyruvate carboxyltransferase, encoded by g.25806.CDS.601.
- phosphate + Propanoyl-CoA → CoA + Propanoyl phosphate in the cytoplasm. Phosphate acetyltransferase (EC 2.3.1.8), encoded by g.25806.CDS.501.
- ADP + Propanoyl phosphate ⇌ ATP + Propionate in the cytoplasm. Propionate kinase (EC 2.7.2.1), encoded by g.25806.CDS.360.
- ATP + CoA + Propionate → ADP + phosphate + Propanoyl-CoA in the cytoplasm. Acetate Coenzyme A Ligase (ADP-Forming) (EC 6.2.1.13), encoded by (g.25806.CDS.2388 or g.25806.CDS.408 or g.25806.CDS.199) and unknown gene.

Genes: g.25806.CDS.320, g.25806.CDS.1719, g.25806.CDS.284, g.25806.CDS.1308, g.25806.CDS.1376, g.25806.CDS.1929, g.25806.CDS.1234, g.25806.CDS.1407, g.25806.CDS.2142, g.25806.CDS.787, g.25806.CDS.1629, g.25806.CDS.2388, g.25806.CDS.408, g.25806.CDS.199, g.25806.CDS.601, g.25806.CDS.2111, g.25806.CDS.2329, g.25806.CDS.2226, g.25806.CDS.1797, g.25806.CDS.830, g.25806.CDS.2334, g.25806.CDS.360, g.25806.CDS.501

Subsystem: Propanoate metabolism